N-glycan synthesis in Mus musculus
Subsystem of Mus musculus (alejandrocs98/masters-thesis), a genome-scale metabolic model of Mus musculus. It holds 18 reactions and 5 genes.

1. Dolichol-phosphate phosphohydrolase, human (uterus) (DOLPH_Uer)
   0.1 Dolichyl Phosphate + H2O => 0.1 Dolichol, Human Uterine Homolog + Orthophosphate  (endoplasmic_reticulum)
   Genes: Alg10
   MetaNetX MNXR142812

2. Dolichol diffusion, human (uterus) (DOLICHOL_Uter)
   0.1 Dolichol, Human Uterine Homolog [endoplasmic_reticulum] <=> 0.1 Dolichol, Human Uterine Homolog [cytoplasm]
   MetaNetX MNXR142800

3. Dolichol kinase, human (uterus) (DOLK_U)
   Cytidine-5'-Triphosphate + 0.1 Dolichol, Human Uterine Homolog => Cytidine-5'-DIphosphate + 0.1 Dolichyl Phosphate + H+  (cytoplasm)
   MetaNetX MNXR142802

4. Dolichyl-phosphate D-mannosyltransferase (uterus) (DOLPMT_U)
   0.1 Dolichyl Phosphate + Guanosine-Diphosphate-Alpha-D-Mannose => 0.1 Dolichyl Phosphate D-Mannose, Human Uterine Homolog + GDP  (cytoplasm)
   Genes: Dpm3 and Dpm2 and Dpm1
   MetaNetX MNXR142822

5. Dolichol-phosphate mannose flippase (uterus) (DOLMANP_Uter)
   0.1 Dolichyl Phosphate D-Mannose, Human Uterine Homolog [cytoplasm] => 0.1 Dolichyl Phosphate D-Mannose, Human Uterine Homolog [endoplasmic_reticulum]
   MetaNetX MNXR142804

6. Dolichol phosphate flippase (uterus) (DOLP_Uter)
   0.1 Dolichyl Phosphate [endoplasmic_reticulum] => 0.1 Dolichyl Phosphate [cytoplasm]
   MetaNetX MNXR142824

7. Trans,trans,cis-geranylgeranyl diphosphate synthase (FT), EC 2.5.1.-
   Farnesyl Diphosphate + Isopentenyl Diphosphate => Diphosphate + Trans,Trans,Cis-Geranylgeranyl Diphosphate  (cytoplasm)
   MetaNetX MNXR99666

8. Geranylgeranyltransferase (liver) (GGT_L)
   17.6 Isopentenyl Diphosphate + Trans,Trans,Cis-Geranylgeranyl Diphosphate => 0.1 Dehydrodolichol Diphosphate, Human Liver Homolog + 17.6 Diphosphate  (cytoplasm)
   MetaNetX MNXR143127

9. Dehydrodolichol diphosphate phosphatase (liver) (DEDOLP1_L)
   0.1 Dehydrodolichol Diphosphate, Human Liver Homolog + H2O => 0.1 Dehydrodolichol Phosphate, Human Liver Homolog + H+ + Orthophosphate  (cytoplasm)
   MetaNetX MNXR142726

10. Dehydrodolichol phosphate phosphatase (liver) (DEDOLP2_L)
   0.1 Dehydrodolichol Phosphate, Human Liver Homolog + H2O => 0.1 Dehydrodolichol, Human Liver Homolog + Orthophosphate  (cytoplasm)
   MetaNetX MNXR142728

11. Dehydrodolichol reductase (liver) (DEDOLR_L)
   0.1 Dehydrodolichol, Human Liver Homolog + H+ + NADPH => 0.1 Dolichol, Human Liver Homolog + NADP+  (cytoplasm)
   MetaNetX MNXR142730

12. Dolichol diffusion, human (liver) (DOLICHOL_Lter)
   0.1 Dolichol, Human Liver Homolog [endoplasmic_reticulum] <=> 0.1 Dolichol, Human Liver Homolog [cytoplasm]
   MetaNetX MNXR142799

13. Dolichol kinase, human (liver) (DOLK_L)
   Cytidine-5'-Triphosphate + 0.1 Dolichol, Human Liver Homolog => Cytidine-5'-DIphosphate + 0.1 Dolichyl Phosphate + H+  (cytoplasm)
   MetaNetX MNXR142801

14. UDPglucose:dolichyl-phosphate beta-D-glucosyltransferase (liver) (UDPDOLPT_L)
   0.1 Dolichyl Phosphate + Uridine-5'-Diphosphate-Glucose => 0.1 Dolichyl Beta-D-Glucosyl Phosphate, Human Liver Homolog + Uridine Diphosphate  (cytoplasm)
   Genes: Alg5
   MetaNetX MNXR143424

15. Dolichyl beta-D-glucosyl phosphate flippase (liver) (DOLGLCP_Lter)
   0.1 Dolichyl Beta-D-Glucosyl Phosphate, Human Liver Homolog [cytoplasm] => 0.1 Dolichyl Beta-D-Glucosyl Phosphate, Human Liver Homolog [endoplasmic_reticulum]
   MetaNetX MNXR142795

16. Dolichyl-beta-D-glucosyl-phosphate dolichylphosphohydrolase (liver) (DOLGPP_Ler)
   0.1 Dolichyl Beta-D-Glucosyl Phosphate, Human Liver Homolog + H2O => 0.1 Dolichyl Phosphate + D-Glucose + H+  (endoplasmic_reticulum)
   MetaNetX MNXR142797

17. Dolichol-phosphate phosphohydrolase, human (liver) (DOLPH_Ler)
   0.1 Dolichyl Phosphate + H2O => 0.1 Dolichol, Human Liver Homolog + Orthophosphate  (endoplasmic_reticulum)
   Genes: Alg10
   MetaNetX MNXR142811

18. Dolichol phosphate flippase (liver) (DOLP_Lter)
   0.1 Dolichyl Phosphate [endoplasmic_reticulum] => 0.1 Dolichyl Phosphate [cytoplasm]
   MetaNetX MNXR142823

Genes: Alg10, Dpm3, Dpm2, Dpm1, Alg5